Cardiolipin Biosynthesis CL(18:2(9Z,12Z)/14:0/22:5(7Z,10Z,13Z,16Z,19Z)/16:1(9Z)) (SMP0656602)

Organism: Rattus norvegicus
Category: Metabolite Pathway / Metabolic
Propagated by homology from SMP0216796

Summary
Cardiolipin (CL) is an important component of the inner mitochondrial membrane where it constitutes about 20% of the total lipid composition. It is essential for the optimal function of numerous enzymes that are involved in mitochondrial energy metabolism (Wikipedia). Cardiolipin biosynthesis occurs mainly in the mitochondria, but there also exists an alternative synthesis route for CDP-diacylglycerol that takes place in the endoplasmic reticulum. This second route may supplement this pathway. All membrane-localized enzymes are coloured dark green in the image. First, dihydroxyacetone phosphate (or glycerone phosphate) from glycolysis is used by the cytosolic enzyme glycerol-3-phosphate dehydrogenase [NAD(+)] to synthesize sn-glycerol 3-phosphate. Second, the mitochondrial outer membrane enzyme glycerol-3-phosphate acyltransferase esterifies an acyl-group to the sn-1 position of sn-glycerol 3-phosphate to form 1-acyl-sn-glycerol 3-phosphate (lysophosphatidic acid or LPA). Third, the enzyme 1-acyl-sn-glycerol-3-phosphate acyltransferase converts LPA into phosphatidic acid (PA or 1,2-diacyl-sn-glycerol 3-phosphate) by esterifying an acyl-group to the sn-2 position of the glycerol backbone. PA is then transferred to the inner mitochondrial membrane to continue cardiolipin synthesis. Fourth, magnesium-dependent phosphatidate cytidylyltransferase catalyzes the conversion of PA into CDP-diacylglycerol. Fifth, CDP-diacylglycerol--glycerol-3-phosphate 3-phosphatidyltransferase synthesizes phosphatidylglycerophosphate (PGP). Sixth, phosphatidylglycerophosphatase and protein-tyrosine phosphatase dephosphorylates PGP to form phosphatidylglycerol (PG). Last, cardiolipin synthase catalyzes the synthesis of cardiolipin by transferring a phosphatidyl group from a second CDP-diacylglycerol to PG. It requires a divalent metal cation cofactor.

References
PMID 15057822, PMID 22673903, PMID 15489334, PMID 15632090